Glycolysis / Gluconeogenesis in an organism or community that the file does not name
Subsystem of R_torques (behzadk/ParaGEM), a genome-scale metabolic model of an organism or community that the file does not name. It holds 20 reactions and 33 genes.
The model file names no subsystems; reactions are grouped by the subsystem or pathway that their identifiers have in BiGG, VMH, KEGG or MetaCyc, so a group may be only a fragment of its pathway.

1. Alcohol dehydrogenase (ethanol, NADP) (ALCD2y), EC 1.1.1.1, 1.1.1.184, 1.1.1.2
   Ethanol + NADP+ <-> Acetaldehyde + H+ + NADPH  (cytosol)
   Genes: EDK23636_1

2. Enolase (ENO), EC 4.2.1.11
   D-Glycerate 2-phosphate <-> H2O + Phosphoenolpyruvate  (cytosol)
   Genes: EDK23493_1

3. Pyruvate kinase (PYK), EC 2.7.1.40
   ADP + H+ + Phosphoenolpyruvate -> ATP + Pyruvate  (cytosol)
   Genes: EDK24906_1

4. L-lactate dehydrogenase (LDH_L), EC 1.1.1.27
   L-Lactate + NAD+ <-> H+ + NADH + Pyruvate  (cytosol)
   Genes: EDK25638_1

5. Phosphoglycerate mutase (PGM), EC 5.4.2.12
   D-Glycerate 2-phosphate <-> 3-Phospho-D-glycerate  (cytosol)
   Genes: EDK24711_1 or EDK24912_1 or EDK24946_1 or EDK24979_1

6. Phosphoglycerate kinase (PGK), EC 2.7.2.3
   3-Phospho-D-glycerate + ATP <-> 3-Phospho-D-glyceroyl phosphate + ADP  (cytosol)
   Genes: EDK24914_1

7. Glyceraldehyde-3-phosphate dehydrogenase (GAPD), EC 1.2.1.59
   Glyceraldehyde 3-phosphate + NAD+ + Phosphate <-> 3-Phospho-D-glyceroyl phosphate + H+ + NADH  (cytosol)
   Genes: EDK24915_1

8. Fructose-bisphosphate aldolase (FBA), EC 4.1.2.13
   D-Fructose 1,6-bisphosphate <-> Dihydroxyacetone phosphate + Glyceraldehyde 3-phosphate  (cytosol)
   Genes: EDK23292_1 or EDK25002_1

9. Triose-phosphate isomerase (TPI), EC 5.3.1.1
   Dihydroxyacetone phosphate <-> Glyceraldehyde 3-phosphate  (cytosol)
   Genes: EDK24913_1

10. Fructose-bisphosphatase (FBP), EC 3.1.3.11
   D-Fructose 1,6-bisphosphate + H2O -> D-Fructose 6-phosphate + Phosphate  (cytosol)
   Genes: EDK24990_1

11. Phosphofructokinase (PFK), EC 2.7.1.11
   ATP + D-Fructose 6-phosphate -> ADP + D-Fructose 1,6-bisphosphate + H+  (cytosol)
   Genes: EDK23550_1 or EDK23673_1 or EDK24493_1 or EDK24575_1

12. Glucose-6-phosphate isomerase (PGI), EC 5.3.1.9
   D-Glucose 6-phosphate <-> D-Fructose 6-phosphate  (cytosol)
   Genes: EDK23549_1

13. Glucose-6-phosphate phosphatase (G6PP), EC 3.1.3.9
   D-Glucose 6-phosphate + H2O -> D-Glucose + Phosphate  (cytosol)
   Genes: EDK23098_1 or EDK25482_1

14. Hexokinase (D-glucose:ATP) (HEX1), EC 2.7.1.2
   ATP + D-Glucose -> ADP + D-Glucose 6-phosphate + H+  (cytosol)
   Genes: EDK23172_1 or EDK24469_1 or EDK25007_1

15. 1,4-alpha-glucan branching enzyme (glycogen -> bglycogen) (GLBRAN2), EC 2.4.1.18
   Glycogen -> Branching glycogen  (cytosol)
   Genes: EDK24367_1

16. Glycogen phosphorylase (GLCP2), EC 2.4.1.1
   Branching glycogen + Phosphate -> D-Glucose 1-phosphate  (cytosol)
   Genes: EDK23177_1 or EDK24435_1

17. Glucose-1-phosphate adenylyltransferase (GLGC), EC 2.7.7.27
   ATP + D-Glucose 1-phosphate + H+ -> ADPglucose + Diphosphate  (cytosol)
   Genes: EDK24357_1 or EDK24518_1 or EDK24519_1

18. Glycogen synthase (ADPGlc) (GLCS1), EC 2.4.1.21
   ADPglucose -> ADP + Glycogen + H+  (cytosol)
   Genes: EDK24246_1 or EDK24662_1

19. Glycogen phosphorylase (GLCP)
   Glycogen + Phosphate -> D-Glucose 1-phosphate  (cytosol)
   Genes: EDK23177_1 or EDK24367_1 or EDK24435_1

20. Glycogen debranching enzyme (bglycogen -> glycogen) (GLDBRAN2), EC 2.4.1.18
   Branching glycogen -> Glycogen  (cytosol)
   Genes: EDK24949_1

Genes: EDK23636_1, EDK23493_1, EDK23292_1, EDK25002_1, EDK24990_1, EDK23098_1, EDK25482_1, EDK24915_1, EDK24367_1, EDK23177_1, EDK24435_1, EDK24246_1, EDK24662_1, EDK24949_1, EDK24357_1, EDK24518_1, EDK24519_1, EDK23172_1, EDK24469_1, EDK25007_1, EDK25638_1, EDK23550_1, EDK23673_1, EDK24493_1, EDK24575_1, EDK23549_1, EDK24914_1, EDK24711_1, EDK24912_1, EDK24946_1, EDK24979_1, EDK24906_1, EDK24913_1